One subsystem of Path2Models BMID000000141341, a genome-scale metabolic model of Bordetella parapertussis (strain 12822 / ATCC BAA-587 / NCTC 13253): 3 reactions and 5 genes.
The model assigns no subsystems; reactions are grouped by the KEGG pathway of their KEGG reaction, so a group may be only a fragment of its pathway. Arrows are two-way because the pipeline did not curate directions.

1. chorismate hydroxymutase, EC 5.4.4.2, 5.4.99.6
   chorismate(2-) ⇌ isochorismate(2-)  (intracellular)
   Genes: MetaCyc_BPP4156_MONOMER

2. Isochorismate pyruvate-hydrolase, EC 3.3.2.1
   H2O + isochorismate(2-) ⇌ 2,3-dihydroxy-2,3-dihydrobenzoate + pyruvate  (intracellular)
   Genes: MetaCyc_BPP0971_MONOMER or MetaCyc_BPP1414_MONOMER or MetaCyc_BPP2331_MONOMER or MetaCyc_BPP0272_MONOMER

3. 2,3-dihydro-2,3-dihydroxybenzoate:NAD+ oxidoreductase, EC 1.3.1.28
   H(+) + NADH(2-) + 2,3-dihydroxybenzoate ⇌ 2,3-dihydroxy-2,3-dihydrobenzoate + NAD(+)  (intracellular)

Genes: MetaCyc_BPP0971_MONOMER, MetaCyc_BPP1414_MONOMER, MetaCyc_BPP2331_MONOMER, MetaCyc_BPP0272_MONOMER, MetaCyc_BPP4156_MONOMER

Subsystem: Biosynthesis of siderophore group nonribosomal peptides